One subsystem of GCF_009876385.1 (pascalaldo/bigg_models_data), a genome-scale metabolic model of an organism or community that the file does not name: 4 reactions.
The model file names no subsystems; reactions are grouped by the subsystem or pathway that their identifiers have in BiGG, VMH, KEGG or MetaCyc, so a group may be only a fragment of its pathway.

reaction | equation | compartment | EC | gene rule | PMID
DH23t | 2,3-Dihydroxybenzoate [cytosol] + H+ [cytosol] → 2,3-dihydroxybenzoate [extracellular space] | several | - | - | -
Boundary reactions, cytosol, both ways: Biotin.
Boundary reactions, extracellular space, leaves the system: Hydroxylamine.
Boundary reactions, extracellular space, both ways: Thiamin.

Subsystem: Transport of unknown mechanism